Transport reactions in Homo sapiens (part 19 of 21)
Subsystem of blankName (saracardoso/Metabolic_Models), a genome-scale metabolic model of Homo sapiens. It holds 4034 reactions and 586 genes.

3563. MAR06353
   inosine [extracellular] + Na+ [extracellular] => inosine [cytosol] + Na+ [cytosol]
   Genes: SLC28A2 or SLC28A3
   Evidence: PMID 12856181, 10772724 Closed in the default model.

3564. Inosine Transport in via Proton Symport, Reversible (MAR11415)
   H+ [extracellular] + inosine [extracellular] <=> H+ [cytosol] + inosine [cytosol]
   Genes: SLC28A3

3565. MAR06357
   inosine [extracellular] + 2 Na+ [extracellular] => inosine [cytosol] + 2 Na+ [cytosol]
   Genes: SLC28A3
   Evidence: PMID 12856181 Closed in the default model.

3566. MAR04861
   inositol [cytosol] <=> inositol [extracellular]
   Genes: SLC2A13
   Evidence: PMID 10785372, 1313850, 1992775, 3085711, 7822436, 8240303

3567. MAR08911
   inositol [extracellular] + Na+ [extracellular] => inositol [cytosol] + Na+ [cytosol]
   Genes: SLC5A3 Closed in the default model.

3568. MAR04860
   inositol [cytosol] => inositol [endoplasmic reticulum]
   Evidence: PMID 10785372, 1313850, 1992775, 3085711, 7822436, 8240303 Closed in the default model.

3569. MAR08912
   inositol [extracellular] + 2 Na+ [extracellular] => inositol [cytosol] + 2 Na+ [cytosol]
   Genes: SLC5A11 or SLC5A3 Closed in the default model.

3570. MAR09611
   H+ [extracellular] + inositol [extracellular] => H+ [cytosol] + inositol [cytosol]
   Genes: SLC2A13

3571. MAR04958
   ribose [cytosol] <=> ribose [extracellular]
   Evidence: PMID 15234337

3572. Ribose Transport in via Proton Symporter (MAR01707)
   H+ [extracellular] + ribose [extracellular] => H+ [cytosol] + ribose [cytosol]
   Evidence: PMID 15234337 Closed in the default model.

3573. MAR04983
   Na+ [extracellular] + thymidine [extracellular] => Na+ [cytosol] + thymidine [cytosol]
   Genes: SLC28A1
   Evidence: PMID 12856181, 10772724 Closed in the default model.

3574. MAR05034
   thymidine [cytosol] <=> thymidine [extracellular]
   Genes: SLC29A1 or SLC29A2
   Evidence: PMID 12838422, 12006583, 14747464, 16595656, 17187757, 17279066, 7479738

3575. MAR06356
   2 Na+ [extracellular] + thymidine [extracellular] => 2 Na+ [cytosol] + thymidine [cytosol]
   Genes: SLC28A3
   Evidence: PMID 12856181 Closed in the default model.

3576. MAR05033
   thymidine [cytosol] <=> thymidine [mitochondria]
   Genes: SLC29A1
   Evidence: PMID 12838422, 12006583, 14747464, 16595656, 17187757, 17279066, 7479738

3577. MAR07726
   thymidine [cytosol] => thymidine [lysosome]
   Genes: SLC29A3 Closed in the default model.

3578. Thymidine Transport in via Proton Symport Reversible (MAR11417)
   H+ [extracellular] + thymidine [extracellular] => H+ [cytosol] + thymidine [cytosol]
   Genes: SLC28A3 Closed in the default model.

3579. MAR04989
   nicotinate [cytosol] => nicotinate [extracellular]
   Evidence: PMID 17928533 Closed in the default model.

3580. Transport of Nicotinate (MAR07154)
   H+ [extracellular] + nicotinate [extracellular] => H+ [cytosol] + nicotinate [cytosol]
   Genes: SLC22A13
   Evidence: PMID 18411268, 15728713 Closed in the default model.

3581. Nicotinate Transport by Smct1 (MAR09896)
   Na+ [extracellular] + nicotinate [extracellular] <=> Na+ [cytosol] + nicotinate [cytosol]
   Genes: SLC5A8

3582. MAR04992
   creatine [cytosol] <=> creatine [extracellular]
   Genes: SLC6A8
   Evidence: PMID 11165387, 12110547, 12145274, 15918910, 3896131, 9386672

3583. MAR08429
   creatine [extracellular] + 2 Na+ [extracellular] => creatine [cytosol] + 2 Na+ [cytosol]
   Genes: SLC6A8

3584. MAR08428
   creatine [cytosol] => creatine [mitochondria] Closed in the default model.

3585. MAR05003
   cytidine [cytosol] => cytidine [extracellular]
   Genes: SLC29A1 or SLC29A2
   Evidence: PMID 12838422, 12006583, 14747464, 16595656, 17187757, 17279066, 7479738 Closed in the default model.

3586. MAR05038
   cytidine [extracellular] + Na+ [extracellular] => cytidine [cytosol] + Na+ [cytosol]
   Genes: SLC28A1
   Evidence: PMID 12856181, 10772724 Closed in the default model.

3587. MAR07723
   cytidine [cytosol] => cytidine [mitochondria]
   Genes: SLC29A1 Closed in the default model.

3588. MAR08447
   cytidine [cytosol] => cytidine [nucleus] Closed in the default model.

3589. MAR07722
   cytidine [cytosol] => cytidine [lysosome]
   Genes: SLC29A3 Closed in the default model.

3590. Cytidine Transport in via Proton Symport, Reversible (MAR11397)
   cytidine [extracellular] + H+ [extracellular] <=> cytidine [cytosol] + H+ [cytosol]
   Genes: SLC28A3

3591. MAR06361
   cytidine [extracellular] + 2 Na+ [extracellular] => cytidine [cytosol] + 2 Na+ [cytosol]
   Genes: SLC28A3
   Evidence: PMID 12856181 Closed in the default model.

3592. MAR05008
   deoxyuridine [cytosol] <=> deoxyuridine [extracellular]
   Genes: SLC29A1 or SLC29A2
   Evidence: PMID 12838422, 12006583, 14747464, 16595656, 17187757, 17279066, 7479738

3593. MAR06352
   deoxyuridine [extracellular] + Na+ [extracellular] => deoxyuridine [cytosol] + Na+ [cytosol]
   Genes: SLC28A2 or SLC28A1 or SLC28A3
   Evidence: PMID 12856181, 10772724 Closed in the default model.

3594. MAR08868
   deoxyuridine [cytosol] => deoxyuridine [nucleus] Closed in the default model.

3595. MAR06362
   deoxyuridine [extracellular] + 2 Na+ [extracellular] => deoxyuridine [cytosol] + 2 Na+ [cytosol]
   Genes: SLC28A3
   Evidence: PMID 12856181 Closed in the default model.

3596. MAR05013
   spermine [cytosol] <=> spermine [extracellular]
   Genes: SLC22A1
   Evidence: PMID 1526979

3597. Spermine Transport via Proton Antiport (MAR11317)
   H+ [cytosol] + spermine [extracellular] => H+ [extracellular] + spermine [cytosol]
   Evidence: PMID 21749716 Closed in the default model.

3598. MAR05021
   ascorbate [extracellular] + Na+ [extracellular] => ascorbate [cytosol] + Na+ [cytosol]
   Genes: SLC23A2 or SLC23A1
   Evidence: PMID 14977409 Closed in the default model.

3599. MAR08618
   ascorbate [cytosol] => ascorbate [extracellular] Closed in the default model.

3600. MAR06275
   ascorbate [extracellular] + 2 Na+ [extracellular] => ascorbate [cytosol] + 2 Na+ [cytosol]
   Genes: SLC23A2 or SLC23A1
   Evidence: PMID 12845532 Closed in the default model.

3601. Transport of L-Ascorbate by Svct1 Or Svct2 Transporter (MAR06864)
   ascorbate [extracellular] + ATP [cytosol] + H2O [cytosol] + 2 Na+ [extracellular] => ADP [cytosol] + ascorbate [cytosol] + H+ [cytosol] + 2 Na+ [cytosol] + Pi [cytosol]
   Genes: SLC23A2 or SLC23A1
   Evidence: PMID 18094143, 11396616, 17222174 Closed in the default model.

3602. MAR05035
   uridine [cytosol] => uridine [extracellular]
   Genes: SLC29A1 or SLC29A2
   Evidence: PMID 12838422, 12006583, 14747464, 16595656, 17187757, 17279066, 7479738 Closed in the default model.

3603. MAR06351
   Na+ [extracellular] + uridine [extracellular] => Na+ [cytosol] + uridine [cytosol]
   Genes: SLC28A2 or SLC28A1
   Evidence: PMID 12856181, 10772724 Closed in the default model.

3604. MAR07719
   uridine [cytosol] <=> uridine [mitochondria]
   Genes: SLC29A1

3605. MAR08862
   uridine [cytosol] => uridine [nucleus] Closed in the default model.

3606. MAR07718
   uridine [cytosol] => uridine [lysosome]
   Genes: SLC29A3 Closed in the default model.

3607. MAR06358
   2 Na+ [extracellular] + uridine [extracellular] => 2 Na+ [cytosol] + uridine [cytosol]
   Genes: SLC28A3
   Evidence: PMID 12856181 Closed in the default model.

3608. Uridine Transport in via Proton Symport Reversible (MAR11418)
   H+ [extracellular] + uridine [extracellular] => H+ [cytosol] + uridine [cytosol]
   Genes: SLC28A3 Closed in the default model.

3609. MAR05039
   deoxyadenosine [extracellular] + Na+ [extracellular] => deoxyadenosine [cytosol] + Na+ [cytosol]
   Genes: SLC28A1
   Evidence: PMID 12856181, 10772724 Closed in the default model.

3610. MAR06367
   deoxyadenosine [cytosol] <=> deoxyadenosine [extracellular]
   Genes: SLC29A1 or SLC29A2
   Evidence: PMID 12838422, 12006583, 14747464, 16595656, 17187757, 17279066, 7479738

3611. MAR06363
   deoxyadenosine [extracellular] + 2 Na+ [extracellular] => deoxyadenosine [cytosol] + 2 Na+ [cytosol]
   Genes: SLC28A3
   Evidence: PMID 12856181 Closed in the default model.

3612. MAR05040
   deoxycytidine [extracellular] + Na+ [extracellular] => deoxycytidine [cytosol] + Na+ [cytosol]
   Genes: SLC28A1
   Evidence: PMID 12856181, 10772724 Closed in the default model.

3613. MAR06368
   deoxycytidine [cytosol] <=> deoxycytidine [extracellular]
   Genes: SLC29A1 or SLC29A2
   Evidence: PMID 12838422, 12006583, 14747464, 16595656, 17187757, 17279066, 7479738

3614. MAR06364
   deoxycytidine [extracellular] + 2 Na+ [extracellular] => deoxycytidine [cytosol] + 2 Na+ [cytosol]
   Genes: SLC28A3
   Evidence: PMID 12856181 Closed in the default model.

3615. MAR08475
   deoxycytidine [cytosol] <=> deoxycytidine [mitochondria]
   Genes: SLC29A1 or SLC29A2
   Evidence: PMID 12838422, 12006583, 14747464, 16595656, 17187757, 17279066, 7479738

3616. MAR08476
   deoxycytidine [cytosol] <=> deoxycytidine [nucleus]
   Genes: SLC29A1 or SLC29A2
   Evidence: PMID 12838422, 12006583, 14747464, 16595656, 17187757, 17279066, 7479738

3617. MAR05041
   deoxyguanosine [extracellular] + Na+ [extracellular] => deoxyguanosine [cytosol] + Na+ [cytosol]
   Genes: SLC28A2
   Evidence: PMID 12856181, 10772724 Closed in the default model.

3618. MAR06366
   deoxyguanosine [cytosol] => deoxyguanosine [extracellular]
   Genes: SLC29A1 or SLC29A2
   Evidence: PMID 12838422, 12006583, 14747464, 16595656, 17187757, 17279066, 7479738 Closed in the default model.

3619. MAR06359
   deoxyguanosine [extracellular] + 2 Na+ [extracellular] => deoxyguanosine [cytosol] + 2 Na+ [cytosol]
   Genes: SLC28A3
   Evidence: PMID 12856181 Closed in the default model.

3620. MAR04997
   deoxyguanosine [cytosol] => deoxyguanosine [mitochondria]
   Genes: SLC29A1 or SLC29A2
   Evidence: PMID 12006583, 16595656, 17187757, 3566277

3621. MAR05444
   ATP [cytosol] + H2O [cytosol] + S-glutathionyl-2-4-dinitrobenzene [cytosol] => ADP [cytosol] + H+ [cytosol] + Pi [cytosol] + S-glutathionyl-2-4-dinitrobenzene [extracellular]
   Genes: ABCC5 Closed in the default model.

3622. MAR05445
   ATP [cytosol] + H2O [cytosol] + S-glutathionyl-ethacrynic acid [cytosol] => ADP [cytosol] + H+ [cytosol] + Pi [cytosol] + S-glutathionyl-ethacrynic acid [extracellular]
   Genes: ABCC5 Closed in the default model.

3623. MAR05987
   Fe2+ [extracellular] + H+ [extracellular] => Fe2+ [cytosol] + H+ [cytosol]
   Genes: SLC11A1 or SLC11A2 or SLC40A1
   Evidence: PMID 14530970

3624. MAR09197
   Fe2+ [cytosol] => Fe2+ [extracellular]
   Genes: SLC40A1

3625. MAR05420
   Fe2+ [cytosol] => Fe2+ [mitochondria]
   Genes: SLC25A37 or SLC25A28

3626. Transport of Iron (Fe2+), Mitochondrial (MAR01046)
   Fe2+ [cytosol] + H+ [inner mitochondria] => Fe2+ [mitochondria] + H+ [mitochondria]
   Evidence: PMID 10383398, 12755454 Closed in the default model.

3627. MAR05989
   H+ [extracellular] + zinc [extracellular] => H+ [cytosol] + zinc [cytosol]
   Genes: SLC7A6 or SLC39A14 or SLC11A2 or SLC39A8 or SLC39A5 or SLC39A6 or SLC39A3 or SLC39A1 or SLC39A4 or SLC39A2 or SLC39A10
   Evidence: PMID 14530970

3628. MAR06370
   zinc [cytosol] => zinc [extracellular]
   Genes: SLC30A1
   Evidence: PMID 12748859

3629. MAR06059
   H+ [extracellular] + thiamin [extracellular] => H+ [cytosol] + thiamin [cytosol]
   Genes: SLC19A2 or SLC19A3
   Evidence: PMID 14770311 Closed in the default model.

3630. Transport of Thiamine (MAR07592)
   ATP [cytosol] + H2O [cytosol] + thiamin [cytosol] => ADP [cytosol] + H+ [cytosol] + Pi [cytosol] + thiamin [extracellular]
   Evidence: PMID 10964259, 8254515 Closed in the default model.

3631. Thiamine Transprot (Passive - Red Blood Cell) (MAR11320)
   thiamin [extracellular] => thiamin [cytosol]
   Evidence: PMID 21749716 Closed in the default model.

3632. Thiamine Transport in via Proton Antiport (MAR11433)
   H+ [cytosol] + thiamin [extracellular] <=> H+ [extracellular] + thiamin [cytosol]
   Genes: SLC19A2 or SLC19A3

3633. MAR06110
   bilirubin [extracellular] + HCO3- [cytosol] + S-glutathionyl-ethacrynic acid [cytosol] => bilirubin [cytosol] + HCO3- [extracellular] + S-glutathionyl-ethacrynic acid [extracellular]
   Genes: SLCO1A2 and SLCO1B3
   Evidence: PMID 14579113, 11076396 Closed in the default model.

3634. MAR06185
   HCO3- [cytosol] + prostaglandin D2 [extracellular] + S-glutathionyl-2-4-dinitrobenzene [cytosol] => HCO3- [extracellular] + prostaglandin D2 [cytosol] + S-glutathionyl-2-4-dinitrobenzene [extracellular]
   Genes: SLCO1B1
   Evidence: PMID 14579113, 11076396 Closed in the default model.

3635. MAR06186
   HCO3- [cytosol] + prostaglandin D2 [extracellular] + S-glutathionyl-ethacrynic acid [cytosol] => HCO3- [extracellular] + prostaglandin D2 [cytosol] + S-glutathionyl-ethacrynic acid [extracellular]
   Genes: SLCO1B1
   Evidence: PMID 14579113, 11076396 Closed in the default model.

3636. MAR06200
   HCO3- [cytosol] + prostaglandin F2alpha [extracellular] + S-glutathionyl-2-4-dinitrobenzene [cytosol] => HCO3- [extracellular] + prostaglandin F2alpha [cytosol] + S-glutathionyl-2-4-dinitrobenzene [extracellular]
   Genes: SLCO1B1
   Evidence: PMID 14579113, 11076396 Closed in the default model.

3637. MAR06201
   HCO3- [cytosol] + prostaglandin F2alpha [extracellular] + S-glutathionyl-ethacrynic acid [cytosol] => HCO3- [extracellular] + prostaglandin F2alpha [cytosol] + S-glutathionyl-ethacrynic acid [extracellular]
   Genes: SLCO1B1
   Evidence: PMID 14579113, 11076396 Closed in the default model.

3638. MAR06354
   deoxyinosine [extracellular] + Na+ [extracellular] => deoxyinosine [cytosol] + Na+ [cytosol]
   Genes: SLC28A2 or SLC28A3
   Evidence: PMID 12856181, 10772724 Closed in the default model.

3639. MAR06369
   deoxyinosine [cytosol] => deoxyinosine [extracellular]
   Genes: SLC29A1 or SLC29A2
   Evidence: PMID 12838422, 12006583, 14747464, 16595656, 17187757, 17279066, 7479738 Closed in the default model.

3640. MAR06365
   deoxyinosine [extracellular] + 2 Na+ [extracellular] => deoxyinosine [cytosol] + 2 Na+ [cytosol]
   Genes: SLC28A3
   Evidence: PMID 12856181 Closed in the default model.

3641. MAR06991
   nitrite [cytosol] <=> nitrite [extracellular]

3642. Nitrite Dioxide Transport, Assumed Diffusion (MAR12088)
   H+ [extracellular] + nitrite [extracellular] => H+ [cytosol] + nitrite [cytosol] Closed in the default model.

3643. MAR07629, EC 3.6.3.8
   ATP [cytosol] + 2 Ca2+ [cytosol] + H2O [cytosol] => ADP [cytosol] + 2 Ca2+ [extracellular] + H+ [cytosol] + Pi [cytosol]
   Genes: ATP2C1 or ATP2B4 or ATP2C2 or ATP2B3 or ATP2B1 or ATP2A3 or ATP2B2 or ATP2A2 or ATP2A1 Closed in the default model.

3644. Na+/Ca2+-NH4+ Antiport (MAR01529)
   Ca2+ [extracellular] + 4 Na+ [cytosol] + NH4+ [extracellular] <=> Ca2+ [cytosol] + 4 Na+ [extracellular] + NH4+ [cytosol]
   Genes: SLC24A1 or SLC24A2
   Evidence: PMID 10484410, 10662833, 11294880, 12379639, 14770312, 9478004

3645. MAR07630
   Ca2+ [cytosol] + 3 Na+ [extracellular] => Ca2+ [extracellular] + 3 Na+ [cytosol]
   Genes: SLC8A3 or SLC8A2 or SLC8A1 Closed in the default model.

3646. Calcium (Ca+2) Transport via Diffusion (Extracellular to Cytosol) (MAR11311)
   Ca2+ [extracellular] => Ca2+ [cytosol]
   Evidence: PMID 21749716 Closed in the default model.

3647. MAR07631
   Ca2+ [cytosol] + K+ [cytosol] + 4 Na+ [extracellular] => Ca2+ [extracellular] + K+ [extracellular] + 4 Na+ [cytosol]
   Genes: SLC24A1 or SLC24A4 or SLC24A2 or SLC24A3 or SLC24A5 Closed in the default model.

3648. MAR07632
   Ca2+ [cytosol] + 4 Na+ [extracellular] + NH3 [cytosol] => Ca2+ [extracellular] + 4 Na+ [cytosol] + NH3 [extracellular]
   Genes: SLC24A1 or SLC24A2 Closed in the default model.

3649. Ca ATPase (MAR00119), EC 3.6.3.6
   ATP [cytosol] + Ca2+ [cytosol] + H2O [cytosol] => ADP [cytosol] + Ca2+ [extracellular] + H+ [extracellular] + Pi [cytosol]
   Genes: ATP2B4 or ATP2B3 or ATP2B1 or ATP2B2
   Evidence: PMID 7876199, 8396145

3650. Transport of Homocarnosine (MAR10371)
   Ca2+ [cytosol] + H+ [extracellular] + homocarnosine [cytosol] => Ca2+ [extracellular] + H+ [cytosol] + homocarnosine [extracellular]
   Evidence: PMID 24514908 Closed in the default model.

3651. MAR07639
   D-aspartate [extracellular] + H+ [extracellular] + K+ [cytosol] + 3 Na+ [extracellular] => D-aspartate [cytosol] + H+ [cytosol] + K+ [extracellular] + 3 Na+ [cytosol]
   Genes: SLC1A3 or SLC1A6 or SLC1A1 or SLC1A2 or SLC1A7 Closed in the default model.

3652. MAR07640
   D-aspartate [cytosol] <=> D-aspartate [peroxisome]

3653. D-Aspartate Transport, Extracellular (MAR07809)
   D-aspartate [cytosol] <=> D-aspartate [extracellular]

3654. MAR07650
   ATP [cytosol] + estradiol-17beta 3-glucuronide [cytosol] + H2O [cytosol] => ADP [cytosol] + estradiol-17beta 3-glucuronide [extracellular] + H+ [cytosol] + Pi [cytosol]
   Genes: ABCC4

3655. MAR07651
   estradiol-17beta 3-glucuronide [extracellular] + HCO3- [cytosol] => estradiol-17beta 3-glucuronide [cytosol] + HCO3- [extracellular]
   Genes: SLCO1A2 or SLCO4A1 or SLCO1B3 or SLCO1B1 or SLCO1C1

3656. MAR07649
   estradiol-17beta 3-glucuronide [cytosol] <=> estradiol-17beta 3-glucuronide [endoplasmic reticulum]
   Genes: SLCO1A2 or SLCO4A1 or SLCO1B3 or SLCO1B1 or SLCO1C1

3657. 17Beta-Estradiol 3-Glucosiduronic Acid Transport by ABCa8 (MAR09879)
   ATP [cytosol] + estradiol-17beta 3-glucuronide [extracellular] + H2O [cytosol] => ADP [cytosol] + estradiol-17beta 3-glucuronide [cytosol] + H+ [cytosol] + Pi [cytosol]
   Genes: ABCA8 Closed in the default model.

3658. MAR07666
   biotin [extracellular] + H+ [extracellular] => biotin [cytosol] + H+ [cytosol]
   Genes: SLC16A1

3659. MAR07665
   biotin [cytosol] => biotin [nucleus] Closed in the default model.

3660. Release of Biotin Across the Basolatral Membrane (MAR06870)
   biotin [cytosol] => biotin [extracellular]
   Evidence: PMID 1953660, 21749321

3661. MAR07667
   ATP [cytosol] + biotin [extracellular] + H2O [cytosol] + 2 Na+ [extracellular] => ADP [cytosol] + biotin [cytosol] + H+ [cytosol] + 2 Na+ [cytosol] + Pi [cytosol]
   Genes: SLC5A6

3662. MAR09609
   biotin [extracellular] + 2 Na+ [extracellular] => biotin [cytosol] + 2 Na+ [cytosol]
   Genes: SLC5A6

3663. Biotin Transport via Sodium Symport (MAR00094)
   ATP [cytosol] + biotin [extracellular] + H2O [cytosol] + Na+ [extracellular] => ADP [cytosol] + biotin [cytosol] + H+ [cytosol] + Na+ [cytosol] + Pi [cytosol]
   Genes: SLC5A6
   Evidence: PMID 10329687, 10334869, 12646417, 15561972, 9516450

3664. Biotin Uptake (Antiport) (MAR00095)
   biotin [extracellular] + H+ [cytosol] => biotin [cytosol] + H+ [extracellular]
   Genes: SLC19A3
   Evidence: PMID 14770311, 15623830 Closed in the default model.

3665. MAR08015
   vitamin D3 [cytosol] => vitamin D3 [extracellular]

3666. MAR08076
   2 HCO3- [cytosol] + Na+ [cytosol] => 2 HCO3- [extracellular] + Na+ [extracellular]
   Genes: SLC4A7 or SLC4A4 or SLC4A9 or SLC4A5 Closed in the default model.

3667. MAR08077
   3 HCO3- [cytosol] + Na+ [cytosol] => 3 HCO3- [extracellular] + Na+ [extracellular]
   Genes: SLC4A7 or SLC4A4 or SLC4A9 or SLC4A5 Closed in the default model.

3668. MAR08364
   acetone [extracellular] + H+ [extracellular] => acetone [cytosol] + H+ [cytosol]
   Genes: SLC16A7 or SLC16A3 or SLC16A1

3669. MAR08365
   acetone [cytosol] + H+ [inner mitochondria] => acetone [mitochondria] + H+ [mitochondria]
   Genes: SLC16A1

3670. Free Diffusion (MAR02222)
   acetone [mitochondria] => acetone [extracellular]
   Evidence: PMID 4358819

3671. MAR08635
   bilirubin [extracellular] + HCO3- [cytosol] => bilirubin [cytosol] + HCO3- [extracellular]
   Genes: SLCO1B1 Closed in the default model.

3672. MAR08922
   2 ATP [cytosol] + 2 H2O [cytosol] + 3 L-metanephrine [cytosol] => 2 ADP [cytosol] + 2 H+ [cytosol] + 3 L-metanephrine [extracellular] + 2 Pi [cytosol]

3673. Transport of Metanephrine (MAR10480)
   L-metanephrine [extracellular] => L-metanephrine [cytosol]
   Evidence: PMID 24870542 Closed in the default model.

3674. Metanephrine Secretion via Secretory Vesicle (ATP Driven) (MAR01518), EC 1.1.1.37
   ATP [cytosol] + H2O [cytosol] + L-metanephrine [cytosol] => ADP [cytosol] + H+ [cytosol] + L-metanephrine [extracellular] + Pi [cytosol] Closed in the default model.

3675. MAR08923
   ATP [cytosol] + H2O [cytosol] + phylloquinone [extracellular] => ADP [cytosol] + H+ [cytosol] + phylloquinone [cytosol] + Pi [cytosol] Closed in the default model.

3676. Transport of Vitamin K into Lymph (MAR07659)
   phylloquinone [cytosol] => phylloquinone [extracellular]
   Evidence: PMID 18841274 Closed in the default model.

3677. MAR08929
   D-proline [extracellular] + H+ [extracellular] => D-proline [cytosol] + H+ [cytosol]
   Genes: SLC36A1 Closed in the default model.

3678. D-Proline Transport, Extracellular (MAR08988)
   D-proline [cytosol] => D-proline [extracellular] Closed in the default model.

3679. MAR08932
   HCO3- [cytosol] + prostaglandin D2 [extracellular] => HCO3- [extracellular] + prostaglandin D2 [cytosol]
   Genes: SLCO2A1 Closed in the default model.

3680. MAR09178
   etiocholanolone [cytosol] <=> etiocholanolone [extracellular]

3681. MAR09180
   D-ornithine [cytosol] => D-ornithine [extracellular] Closed in the default model.

3682. Transport of Ornithine, Extracellular Space (MAR11844)
   D-ornithine [cytosol] + H+ [extracellular] <=> D-ornithine [extracellular] + H+ [cytosol]
   Evidence: PMID 12807890

3683. MAR09195
   creatinine [cytosol] <=> creatinine [extracellular]
   Genes: SLC22A2

3684. MAR09619
   creatinine [extracellular] + H+ [extracellular] => creatinine [cytosol] + H+ [cytosol]
   Genes: SLC47A1 or SLC47A2 Closed in the default model.

3685. MAR09649
   coproporphyrin I [cytosol] <=> coproporphyrin I [extracellular]

3686. Transport by OATP1B Carriers into Extracellular Space (MAR11797)
   coproporphyrin I [extracellular] + HCO3- [cytosol] => coproporphyrin I [cytosol] + HCO3- [extracellular]
   Genes: SLCO1B3 or SLCO1B1
   Evidence: PMID 26383540 Closed in the default model.

3687. Transport by Atb Binding Cassette Transporter ABCc2 into Extracellular Space (MAR11776), EC 3.6.3.44
   ATP [cytosol] + coproporphyrin I [cytosol] + H2O [cytosol] => ADP [cytosol] + coproporphyrin I [extracellular] + H+ [cytosol] + Pi [cytosol]
   Genes: ABCC2
   Evidence: PMID 19656454 Closed in the default model.

3688. MAR09650
   coproporphyrin III [cytosol] <=> coproporphyrin III [extracellular]

3689. Transport by OATP1B Carriers into Extracellular Space (MAR11798), EC 3.6.3.44
   coproporphyrin III [extracellular] + HCO3- [cytosol] => coproporphyrin III [cytosol] + HCO3- [extracellular]
   Genes: SLCO1B3 or SLCO1B1 or SLCO2B1
   Evidence: PMID 26383540 Closed in the default model.

3690. Transport by Atb Binding Cassette Transporter ABCc2 into Extracellular Space (MAR11799)
   ATP [cytosol] + coproporphyrin III [cytosol] + H2O [cytosol] => ADP [cytosol] + coproporphyrin III [extracellular] + H+ [cytosol] + Pi [cytosol]
   Genes: ABCC2 or ABCB6
   Evidence: PMID 19656454, 25573285 Closed in the default model.

3691. MAR02116
   vitamin D3 [cytosol] + H+ [inner mitochondria] => H+ [mitochondria] + vitamin D3 [mitochondria]
   Genes: FOSL1 Closed in the default model.

3692. Vitamin D3 Transport from Mitochondria (MAR01822)
   vitamin D3 [mitochondria] => vitamin D3 [cytosol] Closed in the default model.

3693. Vitamin D3 Transport in Mitochondria (MAR01823)
   vitamin D3 [cytosol] => vitamin D3 [mitochondria] Closed in the default model.

3694. MAR02127
   calcitriol [cytosol] <=> calcitriol [mitochondria]

3695. MAR02141, EC 1.14.13.126
   calcitriol + H+ + NADPH + O2 => calcitetrol + H2O + NADP+  (mitochondria)
   Genes: CYP24A1

3696. MAR04743
   5-aminolevulinate [cytosol] => 5-aminolevulinate [mitochondria] Closed in the default model.

3697. MAR06332
   ATP [mitochondria] + dADP [cytosol] => ATP [cytosol] + dADP [mitochondria]
   Genes: SLC25A19
   Evidence: PMID 14598172 Closed in the default model.

3698. MAR07804
   dADP [mitochondria] + dCDP [cytosol] => dADP [cytosol] + dCDP [mitochondria]
   Genes: SLC25A19 Closed in the default model.

3699. MAR06335
   ADP [mitochondria] + dADP [cytosol] => ADP [cytosol] + dADP [mitochondria]
   Genes: SLC25A19
   Evidence: PMID 14598172 Closed in the default model.

3700. MAR07806
   dADP [mitochondria] + dGDP [cytosol] => dADP [cytosol] + dGDP [mitochondria]
   Genes: SLC25A19 Closed in the default model.

3701. MAR07812
   dADP [cytosol] + dUDP [mitochondria] <=> dADP [mitochondria] + dUDP [cytosol]
   Genes: SLC25A19

3702. MAR07831
   dADP [mitochondria] + dUTP [cytosol] => dADP [cytosol] + dUTP [mitochondria]
   Genes: SLC25A19 Closed in the default model.

3703. MAR07820
   dADP [cytosol] + dTDP [mitochondria] => dADP [mitochondria] + dTDP [cytosol]
   Genes: SLC25A19 Closed in the default model.

3704. MAR07838
   dADP [mitochondria] + dTTP [cytosol] => dADP [cytosol] + dTTP [mitochondria]
   Genes: SLC25A19 Closed in the default model.

3705. MAR07844
   dADP [mitochondria] + dCTP [cytosol] => dADP [cytosol] + dCTP [mitochondria]
   Genes: SLC25A19 Closed in the default model.

3706. MAR07847
   dADP [mitochondria] + dGTP [cytosol] => dADP [cytosol] + dGTP [mitochondria]
   Genes: SLC25A19 Closed in the default model.

3707. MAR07854
   dADP [mitochondria] + dATP [cytosol] => dADP [cytosol] + dATP [mitochondria]
   Genes: SLC25A19 Closed in the default model.

3708. MAR07808
   dTDP [cytosol] + dUDP [mitochondria] => dTDP [mitochondria] + dUDP [cytosol]
   Genes: SLC25A19 Closed in the default model.

3709. MAR07818
   dGDP [cytosol] + dTDP [mitochondria] => dGDP [mitochondria] + dTDP [cytosol]
   Genes: SLC25A19 Closed in the default model.

3710. MAR07829
   dGDP [mitochondria] + dUTP [cytosol] => dGDP [cytosol] + dUTP [mitochondria]
   Genes: SLC25A19

3711. MAR06333
   ATP [mitochondria] + dGDP [cytosol] => ATP [cytosol] + dGDP [mitochondria]
   Genes: SLC25A19
   Evidence: PMID 14598172 Closed in the default model.

3712. MAR07837
   dGDP [mitochondria] + dTTP [cytosol] => dGDP [cytosol] + dTTP [mitochondria]
   Genes: SLC25A19 Closed in the default model.

3713. MAR06336
   ADP [mitochondria] + dGDP [cytosol] => ADP [cytosol] + dGDP [mitochondria]
   Genes: SLC25A19
   Evidence: PMID 14598172 Closed in the default model.

3714. MAR07843
   dCTP [cytosol] + dGDP [mitochondria] => dCTP [mitochondria] + dGDP [cytosol]
   Genes: SLC25A19 Closed in the default model.

3715. MAR07810
   dGDP [cytosol] + dUDP [mitochondria] => dGDP [mitochondria] + dUDP [cytosol]
   Genes: SLC25A19 Closed in the default model.

3716. MAR07851
   dGDP [mitochondria] + dGTP [cytosol] => dGDP [cytosol] + dGTP [mitochondria]
   Genes: SLC25A19 Closed in the default model.

3717. MAR07824
   dCDP [mitochondria] + dGDP [cytosol] => dCDP [cytosol] + dGDP [mitochondria]
   Genes: SLC25A19 Closed in the default model.

3718. MAR07814
   dCDP [cytosol] + dUDP [mitochondria] => dCDP [mitochondria] + dUDP [cytosol]
   Genes: SLC25A19 Closed in the default model.

3719. MAR07830
   dATP [cytosol] + dCDP [mitochondria] => dATP [mitochondria] + dCDP [cytosol]
   Genes: SLC25A19 Closed in the default model.

3720. MAR07822
   dCDP [cytosol] + dTDP [mitochondria] => dCDP [mitochondria] + dTDP [cytosol]
   Genes: SLC25A19 Closed in the default model.

3721. MAR07832
   dCDP [mitochondria] + dUTP [cytosol] => dCDP [cytosol] + dUTP [mitochondria]
   Genes: SLC25A19 Closed in the default model.

3722. MAR07825
   ADP [mitochondria] + dCDP [cytosol] => ADP [cytosol] + dCDP [mitochondria]
   Genes: SLC25A19 Closed in the default model.

3723. MAR07840
   dCDP [mitochondria] + dTTP [cytosol] => dCDP [cytosol] + dTTP [mitochondria]
   Genes: SLC25A19 Closed in the default model.

3724. MAR07826
   ATP [mitochondria] + dCDP [cytosol] => ATP [cytosol] + dCDP [mitochondria]
   Genes: SLC25A19 Closed in the default model.

3725. MAR07841
   dCDP [mitochondria] + dCTP [cytosol] => dCDP [cytosol] + dCTP [mitochondria]
   Genes: SLC25A19 Closed in the default model.

3726. MAR07852
   dCDP [mitochondria] + dGTP [cytosol] => dCDP [cytosol] + dGTP [mitochondria]
   Genes: SLC25A19 Closed in the default model.

3727. MAR07815
   ATP [mitochondria] + dTDP [cytosol] => ATP [cytosol] + dTDP [mitochondria]
   Genes: SLC25A19 Closed in the default model.

3728. MAR07827
   dTDP [mitochondria] + dUTP [cytosol] => dTDP [cytosol] + dUTP [mitochondria]
   Genes: SLC25A19 Closed in the default model.

3729. MAR07816
   ADP [mitochondria] + dTDP [cytosol] => ADP [cytosol] + dTDP [mitochondria]
   Genes: SLC25A19 Closed in the default model.

3730. MAR07836
   dTDP [mitochondria] + dTTP [cytosol] => dTDP [cytosol] + dTTP [mitochondria]
   Genes: SLC25A19 Closed in the default model.

3731. MAR07856
   dTDP [cytosol] => dTDP [nucleus] Closed in the default model.

3732. MAR07848
   dATP [cytosol] + dTDP [mitochondria] => dATP [mitochondria] + dTDP [cytosol]
   Genes: SLC25A19 Closed in the default model.

3733. MAR07850
   dGTP [cytosol] + dTDP [mitochondria] => dGTP [mitochondria] + dTDP [cytosol]
   Genes: SLC25A19

3734. MAR06334
   ATP [mitochondria] + dUDP [cytosol] => ATP [cytosol] + dUDP [mitochondria]
   Genes: SLC25A19
   Evidence: PMID 14598172 Closed in the default model.

3735. MAR07828
   dUDP [mitochondria] + dUTP [cytosol] => dUDP [cytosol] + dUTP [mitochondria]
   Genes: SLC25A19 Closed in the default model.

3736. MAR06337
   ADP [mitochondria] + dUDP [cytosol] => ADP [cytosol] + dUDP [mitochondria]
   Genes: SLC25A19
   Evidence: PMID 14598172 Closed in the default model.

3737. MAR07835
   dTTP [cytosol] + dUDP [mitochondria] => dTTP [mitochondria] + dUDP [cytosol]
   Genes: SLC25A19 Closed in the default model.

3738. MAR07858
   dUDP [cytosol] => dUDP [nucleus] Closed in the default model.

3739. MAR07839
   dATP [cytosol] + dUDP [mitochondria] => dATP [mitochondria] + dUDP [cytosol]
   Genes: SLC25A19 Closed in the default model.

3740. MAR07842
   dCTP [cytosol] + dUDP [mitochondria] => dCTP [mitochondria] + dUDP [cytosol]
   Genes: SLC25A19 Closed in the default model.

3741. MAR07849
   dGTP [cytosol] + dUDP [mitochondria] => dGTP [mitochondria] + dUDP [cytosol]
   Genes: SLC25A19 Closed in the default model.

3742. MAR07853
   dATP [cytosol] + dGDP [mitochondria] => dATP [mitochondria] + dGDP [cytosol]
   Genes: SLC25A19 Closed in the default model.

3743. MAR09179
   D-ornithine [cytosol] <=> D-ornithine [peroxisome]

3744. Transport of Ornithine, Peroxisomal (MAR11843)
   D-ornithine [peroxisome] + H+ [cytosol] => D-ornithine [cytosol] + H+ [peroxisome]
   Evidence: PMID 12807890 Closed in the default model.

3745. MAR05424
   N-acetylneuraminate [cytosol] => N-acetylneuraminate [nucleus] Closed in the default model.

3746. MAR08828
   PI pool [cytosol] => PI pool [nucleus] Closed in the default model.

3747. MAR08894
   GMP [cytosol] => GMP [nucleus] Closed in the default model.

3748. MAR07196
   H+ [cytosol] + N-acetylneuraminate [cytosol] <=> H+ [lysosome] + N-acetylneuraminate [lysosome]
   Genes: SLC17A5

3749. MAR07727
   GMP [cytosol] => GMP [lysosome] Closed in the default model.

3750. MAR07331
   GMP [cytosol] <=> GMP [Golgi apparatus]

3751. MAR07733
   GDP-L-fucose [cytosol] + GMP [Golgi apparatus] <=> GDP-L-fucose [Golgi apparatus] + GMP [cytosol]
   Genes: SLC35C1

3752. MAR01672
   7alpha-hydroxycholest-4-en-3-one [cytosol] <=> 7alpha-hydroxycholest-4-en-3-one [endoplasmic reticulum]
   Evidence: PMID 12543708

3753. Active Transport (MAR02297)
   7alpha-hydroxycholest-4-en-3-one [endoplasmic reticulum] + ATP [endoplasmic reticulum] + H2O [endoplasmic reticulum] => 7alpha-hydroxycholest-4-en-3-one [cytosol] + ADP [endoplasmic reticulum] + H+ [endoplasmic reticulum] + Pi [endoplasmic reticulum]
   Evidence: PMID 12543708 Closed in the default model.

3754. Transport of 7Alpha-Hydroxycholest-4-En-3-One, Active Transport (MAR11383)
   7alpha-hydroxycholest-4-en-3-one [cytosol] + ATP [cytosol] + H2O [cytosol] => ADP [cytosol] + H+ [cytosol] + Pi [cytosol] + 7alpha-hydroxycholest-4-en-3-one [extracellular]
   Genes: ABCB11 or ABCC3 or ABCC11
   Evidence: PMID 19498215

3755. Transport of 7Alpha-Hydroxycholest-4-En-3-One, Sodium Symport (MAR11384)
   7alpha-hydroxycholest-4-en-3-one [cytosol] + Na+ [cytosol] => Na+ [extracellular] + 7alpha-hydroxycholest-4-en-3-one [extracellular]
   Genes: SLC10A1
   Evidence: PMID 19498215 Closed in the default model.

3756. MAR05203
   apoB100 [cytosol] => apoB100 [endoplasmic reticulum]
   Evidence: PMID 12006608 Closed in the default model.

3757. MAR05211
   apoE [cytosol] => apoE [endoplasmic reticulum]
   Evidence: PMID 12006608 Closed in the default model.

3758. MAR09177
   etiocholanolone [cytosol] <=> etiocholanolone [endoplasmic reticulum]

3759. Transport of 3Alpha-Hydroxy-5Beta-Androstan-17-One, Endoplasmatic Reticulum (MAR11853)
   ATP [cytosol] + etiocholanolone [endoplasmic reticulum] + H2O [cytosol] => ADP [cytosol] + etiocholanolone [cytosol] + H+ [cytosol] + Pi [cytosol]
   Evidence: PMID 15290871 Closed in the default model.

3760. Transport of 3Alpha-Hydroxy-5Beta-Androstan-17-One, Extracellular (MAR11759)
   ATP [cytosol] + etiocholanolone [cytosol] + H2O [cytosol] => ADP [cytosol] + etiocholanolone [extracellular] + H+ [cytosol] + Pi [cytosol]
   Genes: ABCB1
   Evidence: PMID 15290871 Closed in the default model.

3761. Transport of Pristanoyl Coenzyme A, Peroxisomal (MAR01647)
   Pristanoyl Coenzyme A [peroxisome] => Pristanoyl Coenzyme A [cytosol] Closed in the default model.

3762. Transport of Pristanoylcoa from Cytosol to Peroxisomes. (MAR06775)
   ATP [cytosol] + H2O [cytosol] + Pristanoyl Coenzyme A [cytosol] => ADP [cytosol] + H+ [cytosol] + Pi [cytosol] + Pristanoyl Coenzyme A [peroxisome]
   Genes: ABCD3
   Evidence: PMID 11356164 Closed in the default model.

3763. Phosphatidylserine Flippase (MAR01661)
   ATP [cytosol] + H2O [cytosol] + PS-LD pool [extracellular] => ADP [cytosol] + H+ [cytosol] + Pi [cytosol] + PS-LD pool [cytosol]
   Genes: ATP8A1 or ATP10A
   Evidence: PMID 10198212, 10856717, 11353404 Closed in the default model.

3764. Phosphatidylserine Flippase (MAR01664)
   ATP [cytosol] + H2O [cytosol] + PS-LD pool [cytosol] => ADP [cytosol] + H+ [cytosol] + Pi [cytosol] + PS-LD pool [mitochondria]
   Genes: ATP8A1 or ATP10A
   Evidence: PMID 10198212, 10856717, 11353404

3765. Transport of Phosphatidylserine (MAR01669), EC 2.7.8.8
   PS-LD pool [extracellular] <=> PS-LD pool [cytosol]

3766. Phosphatidylserine Transport by ABCa1 (MAR09901)
   ATP [cytosol] + H2O [cytosol] + PS-LD pool [cytosol] => ADP [cytosol] + H+ [cytosol] + Pi [cytosol] + PS-LD pool [extracellular]
   Genes: ABCA1 Closed in the default model.

3767. Cholesterol Ester Transporter (MAR01827)
   cholesterol-ester pool [extracellular] => cholesterol-ester pool [cytosol]
   Evidence: PMID 12840657 Closed in the default model.

3768. Transport of Cholesterol Ester (MAR07742)
   cholesterol-ester pool [cytosol] => cholesterol-ester pool [extracellular]

3769. Free Diffusion (MAR02225)
   HCO3- [cytosol] => HCO3- [mitochondria]
   Evidence: PMID 911815 Closed in the default model.

3770. Release of B12 by SIMPle Diffusion (MAR06873)
   cobamide-coenzyme [cytosol] => cobamide-coenzyme [extracellular] Closed in the default model.

3771. Transport of Adenosylcobalamin into the Intestine (MAR06884)
   cobamide-coenzyme [extracellular] => cobamide-coenzyme [cytosol]
   Genes: CUBN and CBLIF and AMN
   Evidence: PMID 19832808 Closed in the default model.

3772. Transport of Glycylproline by the Apical Pept1 Amino Acid Transporters (MAR06913)
   H+ [extracellular] + Glycylproline [extracellular] => H+ [cytosol] + Glycylproline [cytosol]
   Genes: SLC15A1
   Evidence: PMID 7858848, 14965252, 14977407, 10330047 Closed in the default model.

3773. Transport of Glycylproline (MAR10486)
   Glycylproline [cytosol] <=> Glycylproline [extracellular]
   Evidence: PMID 24870542

3774. Transport of Leucylleucine by the Apical Pept1 Amino Acid Transporters (MAR07150)
   H+ [extracellular] + Leucylleucine [extracellular] => H+ [cytosol] + Leucylleucine [cytosol]
   Genes: SLC15A1
   Evidence: PMID 7858848, 14965252, 14977407, 10330047 Closed in the default model.

3775. Transport of Leucylleucine, Reversible (MAR10485)
   Leucylleucine [cytosol] <=> Leucylleucine [extracellular]
   Evidence: PMID 24870542

3776. Transport of Prolylglycine by the Apical Pept1 Amino Acid Transporters (MAR07192)
   H+ [extracellular] + L-Prolinylglycine [extracellular] => H+ [cytosol] + L-Prolinylglycine [cytosol]
   Genes: SLC15A1
   Evidence: PMID 7858848, 14965252, 14977407, 10330047 Closed in the default model.

3777. Transport of Prolylglycine (MAR10487)
   L-Prolinylglycine [cytosol] <=> L-Prolinylglycine [extracellular]
   Evidence: PMID 24870542

3778. Vitamin Transport by ABCa4 (MAR09903)
   ATP [cytosol] + H2O [cytosol] + retinal [extracellular] => ADP [cytosol] + H+ [cytosol] + Pi [cytosol] + retinal [cytosol]
   Genes: ABCA4 Closed in the default model.

3779. Transport of Retinal (MAR10483)
   retinal [cytosol] <=> retinal [extracellular]
   Evidence: PMID 24870542

3780. Transport of O-Propanoylcarnitine (MAR09913)
   Na+ [cytosol] + O-propanoylcarnitine [cytosol] => Na+ [extracellular] + O-propanoylcarnitine [extracellular]
   Genes: SLC22A5

3781. Transport of O-Propanoylcarnitine (MAR11275)
   O-propanoylcarnitine [extracellular] => O-propanoylcarnitine [cytosol] Closed in the default model.